Path2Models BMID000000142397: Ethylbenzene degradation
Organism: Listeria monocytogenes SLCC7179
1 reaction and 1 gene.
The model assigns no subsystems; reactions are grouped by the KEGG pathway of their KEGG reaction, so a group may be only a fragment of its pathway. Arrows are two-way because the pipeline did not curate directions.

reaction | equation | compartment | EC | gene rule | PMID
R05506 | CoA + 3-oxo-3-phenylpropionyl-CoA <=> acetyl-CoA(4-) + benzoyl-CoA | intracellular | 2.3.1.-, 2.3.1.16 | LMOSLCC7179_0419 | -